Lactobacillus reuteri strain MD IIE-43 (Tjmoutinho/Lactobacillus): Pyrimidine metabolism
Organism: Limosilactobacillus reuteri
48 reactions and 37 genes.
The model file names no subsystems; reactions are grouped by the subsystem or pathway that their identifiers have in BiGG, VMH, KEGG or MetaCyc, so a group may be only a fragment of its pathway.

- ATP + CMP + H+ ⇌ ADP + CDP in the cytosol. ATP:CMP phosphotransferase (EC 2.7.4.14, 2.7.4.25), encoded by 1598_._283_._peg_._113.
- CDP + trdrd → H2O + dCDP + trdox in the cytosol. 2'-Deoxycytidine diphosphate:oxidized-thioredoxin 2'-oxidoreductase (EC 1.17.4.1), encoded by 1598_._283_._peg_._1324 and 1598_._283_._peg_._1325 and 1598_._283_._peg_._1341.
- ATP + dCDP ⇌ ADP + dCTP in the cytosol. ATP:dCDP phosphotransferase (EC 2.7.4.6), encoded by 1598_._283_._peg_._1477.
- ATP + H+ + dCMP ⇌ ADP + dCDP in the cytosol. ATP:dCMP phosphotransferase (EC 2.7.4.14, 2.7.4.25), encoded by 1598_._283_._peg_._113.
- NADPH + H+ + trdox ⇌ NADP + trdrd in the cytosol. NADPH:oxidized-thioredoxin oxidoreductase (EC 1.6.4.5, 1.8.1.9), encoded by 1598_._283_._peg_._1419 or 1598_._283_._peg_._959.
- CTP + trdrd → H2O + dCTP + trdox in the cytosol. 2'-Deoxyuridine 5'-triphosphate:oxydized-thioredoxin 2'-oxidoreductase (EC 1.17.4.2), encoded by 1598_._283_._peg_._2054.
- UTP + trdrd → H2O + dUTP + trdox in the cytosol. 2'-Deoxyuridine 5'-triphosphate:oxydized-thioredoxin 2'-oxidoreductase (EC 1.17.4.2), encoded by 1598_._283_._peg_._2054.
- ATP + dUDP ⇌ ADP + dUTP in the cytosol. ATP:dUDP phosphotransferase (EC 2.7.4.6), encoded by 1598_._283_._peg_._1477.
- H2O + dUTP → PPi + 2 H+ + dUMP in the cytosol. dUTP nucleotidohydrolase (EC 3.6.1.19, 3.6.1.23), encoded by 1598_._283_._peg_._573.
- ATP + Deoxyuridine ⇌ ADP + H+ + dUMP in the cytosol. ATP:deoxyuridine 5'-phosphotransferase (EC 2.7.1.21), encoded by 1598_._283_._peg_._697.
- ATP + H+ + dUMP ⇌ ADP + dUDP in the cytosol. ATP:dUMP phosphotransferase (EC 2.7.4.4, 2.7.4.9), encoded by 1598_._283_._peg_._1625 or 1598_._283_._peg_._1695.
- H2O + dUMP → Phosphate + Deoxyuridine in the cytosol. 2'-Deoxyuridine 5'-monophosphate phosphohydrolase (EC 3.1.3.5), encoded by 1598_._283_._peg_._1262.
- Phosphate + Deoxyuridine ⇌ Uracil + deoxyribose-1-phosphate in the cytosol. deoxyuridine:orthophosphate 2-deoxy-D-ribosyltransferase (EC 2.4.2.1, 2.4.2.23, 2.4.2.3), encoded by 1598_._283_._peg_._1934 or 1598_._283_._peg_._1935.
- Uracil + ribose-5-phosphate → H2O + Pseudouridine 5'-phosphate in the cytosol. uracil hydro-lyase (adding D-ribose 5-phosphate;pseudouridine-5'-phosphate-forming) (EC 3.2.-.-, 4.2.1.70), encoded by 1598_._283_._peg_._118 and 1598_._283_._peg_._331.
- Uracil + PRPP → PPi + H+ + UMP in the cytosol. UMP:diphosphate phospho-alpha-D-ribosyltransferase (EC 2.4.2.9), encoded by 1598_._283_._peg_._1371 and 1598_._283_._peg_._702.
- H2O + UMP → Phosphate + Uridine in the cytosol. Uridine 5'-monophosphate phosphohydrolase (EC 3.1.3.5), encoded by 1598_._283_._peg_._1262.
- Phosphate + Uridine ⇌ Uracil + Ribose 1-phosphate in the cytosol. Uridine:phosphate alpha-D-ribosyltransferase (EC 2.4.2.2, 2.4.2.3), encoded by 1598_._283_._peg_._1935.
- Phosphate + Cytidine ⇌ Cytosine + Ribose 1-phosphate in the cytosol. Cytidine:orthophosphate alpha-D-ribosyltransferase (EC 2.4.2.2), encoded by 1598_._283_._peg_._1935.
- H2O + H+ + Cytosine → NH3 + Uracil in the cytosol. Cytosine aminohydrolase (EC 3.5.4.1), encoded by 1598_._283_._peg_._1022.
- GTP + Uridine ⇌ GDP + H+ + UMP in the cytosol. GTP:uridine 5'-phosphotransferase (EC 2.7.1.48), encoded by 1598_._283_._peg_._1652.
- ATP + H+ + UMP ⇌ ADP + UDP in the cytosol. ATP:UMP phosphotransferase (EC 2.7.4.14, 2.7.4.22, 2.7.4.4), encoded by 1598_._283_._peg_._1207 or (1598_._283_._peg_._1625 or 1598_._283_._peg_._1695).
- ATP + Uridine ⇌ ADP + H+ + UMP in the cytosol. ATP:uridine 5'-phosphotransferase (EC 2.7.1.48), encoded by 1598_._283_._peg_._1652.
- ITP + Uridine ⇌ H+ + IDP + UMP in the cytosol. ITP:uridine 5'-phosphotransferase (EC 2.7.1.48), encoded by 1598_._283_._peg_._1652.
- ITP + Cytidine ⇌ CMP + H+ + IDP in the cytosol. ITP:cytidine 5'-phosphotransferase (EC 2.7.1.48), encoded by 1598_._283_._peg_._113.
- 5-10-Methylenetetrahydrofolate + dUMP → dTMP + Dihydrofolate in the cytosol. 5,10-Methylenetetrahydrofolate:dUMP C-methyltransferase (EC 2.1.1.45), encoded by 1598_._283_._peg_._106.
- H2O + dTMP → Phosphate + Thymidine in the cytosol. Thymidylate 5'-phosphohydrolase (EC 3.1.3.35, 3.1.3.5), encoded by 1598_._283_._peg_._1262.
- ATP + Thymidine ⇌ ADP + H+ + dTMP in the cytosol. ATP:thymidine 5'-phosphotransferase (EC 2.7.1.21), encoded by 1598_._283_._peg_._697.
- ATP + H+ + dTMP ⇌ ADP + dTDP in the cytosol. ATP:dTMP phosphotransferase (EC 2.7.4.12, 2.7.4.13, 2.7.4.9), encoded by 1598_._283_._peg_._1316.
- ATP + dTDP ⇌ ADP + TTP in the cytosol. ATP:dTDP phosphotransferase (EC 2.7.4.6), encoded by 1598_._283_._peg_._1477.
- UDP + trdrd → H2O + dUDP + trdox in the cytosol. 2'-Deoxyuridine 5'-diphosphate:oxidized-thioredoxin 2'-oxidoreductase (EC 1.17.4.1), encoded by 1598_._283_._peg_._1324 and 1598_._283_._peg_._1325 and 1598_._283_._peg_._1341.
- ATP + CDP ⇌ ADP + CTP in the cytosol. ATP:CDP phosphotransferase (EC 2.7.4.6), encoded by 1598_._283_._peg_._1477.
- ATP + NH3 + UTP ⇌ ADP + Phosphate + CTP + 2 H+ in the cytosol. UTP:ammonia ligase(ADP-forming) (EC 6.3.4.2), encoded by 1598_._283_._peg_._1450 or 1598_._283_._peg_._143.
- H2O + dCMP → Phosphate + Deoxycytidine in the cytosol. 2'-Deoxycytidine 5'-monophosphate phosphohydrolase (EC 3.1.3.-, 3.1.3.5), encoded by 1598_._283_._peg_._1262.
- H2O + H+ + Deoxycytidine → NH3 + Deoxyuridine in the cytosol. Deoxycytidine aminohydrolase (EC 3.5.4.14, 3.5.4.5), encoded by 1598_._283_._peg_._1687.
- H2O + H+ + dCMP → NH3 + dUMP in the cytosol. dCMP aminohydrolase (EC 3.5.4.12), encoded by 1598_._283_._peg_._935.
- PRPP + Orotate → PPi + H+ + Orotidylic acid in the cytosol. Orotidine-5'-phosphate:diphosphate phospho-alpha-D-ribosyl-transferase (EC 2.4.2.10), encoded by 1598_._283_._peg_._1921 or 1598_._283_._peg_._1900.
- H+ + Orotidylic acid → CO2 + UMP in the cytosol. orotidine-5'-phosphate carboxy-lyase (UMP-forming) (EC 4.1.1.23), encoded by 1598_._283_._peg_._1922.
- H2O + S-Dihydroorotate ⇌ H+ + N-Carbamoyl-L-aspartate in the cytosol. (S)-Dihydroorotate amidohydrolase (EC 3.5.2.3), encoded by 1598_._283_._peg_._1924.
- H2O + CMP → Phosphate + Cytidine in the cytosol. Cytidine-5'-monophosphate phosphohydrolase (EC 3.1.3.5, 3.1.3.91), encoded by 1598_._283_._peg_._1262.
- GTP + Cytidine ⇌ GDP + CMP + H+ in the cytosol. GTP:cytidine 5'-phosphotransferase (EC 2.7.1.-, 2.7.1.48), encoded by 1598_._283_._peg_._1652.
- ATP + Cytidine ⇌ ADP + CMP + H+ in the cytosol. ATP:cytidine 5'-phosphotransferase (EC 2.7.1.-, 2.7.1.213, 2.7.1.48), encoded by 1598_._283_._peg_._1652.
- UTP + Cytidine ⇌ UDP + CMP + H+ in the cytosol. UTP:cytidine 5'-phosphotransferase (EC 2.7.1.48), encoded by 1598_._283_._peg_._1652.
- H2O + H+ + Cytidine → NH3 + Uridine in the cytosol. Cytidine aminohydrolase (EC 3.5.4.5), encoded by 1598_._283_._peg_._1687.
- H2O + H+ + 5-Methylcytosine → NH3 + Thymine in the cytosol. 5-Methylcytosine aminohydrolase (EC 3.5.4.1), encoded by 1598_._283_._peg_._1022.
- H2O + 2 ATP + L-Glutamine + H2CO3 → 2 ADP + Phosphate + L-Glutamate + 2 H+ + Carbamoylphosphate in the cytosol. hydrogen-carbonate:L-glutamine amido-ligase (ADP-forming, carbamate-phosphorylating) (EC 6.3.5.5), encoded by (1598_._283_._peg_._1961 or 1598_._283_._peg_._332) and (1598_._283_._peg_._1962 or 1598_._283_._peg_._333).
- L-Aspartate + Carbamoylphosphate → Phosphate + H+ + N-Carbamoyl-L-aspartate in the cytosol. Carbamoyl-phosphate:L-aspartate carbamoyltransferase (EC 2.1.3.2), encoded by 1598_._283_._peg_._1925.
- ATP + UDP ⇌ ADP + UTP in the cytosol. ATP:UDP phosphotransferase (EC 2.7.4.6), encoded by 1598_._283_._peg_._1477.
- H2O + ATP + L-Glutamine + UTP → ADP + Phosphate + L-Glutamate + CTP + 2 H+ in the cytosol. UTP:L-glutamine amido-ligase (ADP-forming) (EC 6.3.4.2), encoded by 1598_._283_._peg_._1450 or 1598_._283_._peg_._143.

Genes: 1598_._283_._peg_._113, 1598_._283_._peg_._1477, 1598_._283_._peg_._1262, 1598_._283_._peg_._2054, 1598_._283_._peg_._1922, 1598_._283_._peg_._1022, 1598_._283_._peg_._935, 1598_._283_._peg_._1921, 1598_._283_._peg_._1900, 1598_._283_._peg_._1924, 1598_._283_._peg_._1652, 1598_._283_._peg_._697, 1598_._283_._peg_._118, 1598_._283_._peg_._331, 1598_._283_._peg_._1371, 1598_._283_._peg_._702, 1598_._283_._peg_._1450, 1598_._283_._peg_._143, 1598_._283_._peg_._1925, 1598_._283_._peg_._1961, 1598_._283_._peg_._332, 1598_._283_._peg_._1962, 1598_._283_._peg_._333, 1598_._283_._peg_._1935, 1598_._283_._peg_._1625, 1598_._283_._peg_._1695, 1598_._283_._peg_._1687, 1598_._283_._peg_._1324, 1598_._283_._peg_._1325, 1598_._283_._peg_._1341, 1598_._283_._peg_._1207, 1598_._283_._peg_._1934, 1598_._283_._peg_._573, 1598_._283_._peg_._1316, 1598_._283_._peg_._1419, 1598_._283_._peg_._959, 1598_._283_._peg_._106